One subsystem of 1262872.0 (lanl/friendlyNets), a genome-scale metabolic model of Dorea sp. CAG:105: 48 reactions and 34 genes.
The model file names no subsystems; reactions are grouped by the subsystem or pathway that their identifiers have in BiGG, VMH, KEGG or MetaCyc, so a group may be only a fragment of its pathway.

1. inosine:phosphate alpha-D-ribosyltransferase, EC 2.4.2.1, 2.4.2.15
   Phosphate + Inosine <=> HYXN + Ribose 1-phosphate  (cytosol)
   Genes: CCX75630.1

2. Inosine ribohydrolase, EC 3.2.2.1, 3.2.2.2, 3.2.2.8
   H2O + Inosine <=> D-Ribose + HYXN  (cytosol)
   Genes: CCX73396.1

3. Xanthosine ribohydrolase, EC 3.2.2.1, 3.2.2.8
   Xanthosine + H2O <=> D-Ribose + XAN  (cytosol)
   Genes: CCX73396.1

4. Guanosine ribohydrolase, EC 3.2.2.1, 3.2.2.8
   H2O + Guanosine <=> D-Ribose + Guanine  (cytosol)
   Genes: CCX73396.1

5. guanosine:phosphate alpha-D-ribosyltransferase, EC 2.4.2.1, 2.4.2.15
   Guanosine + Phosphate <=> Guanine + Ribose 1-phosphate  (cytosol)
   Genes: CCX75630.1

6. Deoxyguanosine:orthophosphate ribosyltransferase, EC 2.4.2.1, 2.4.2.4
   Phosphate + Deoxyguanosine <=> Guanine + deoxyribose-1-phosphate  (cytosol)
   Genes: CCX75630.1

7. Deoxyadenosine:orthophosphate ribosyltransferase, EC 2.4.2.1
   Deoxyadenosine + Phosphate <=> Adenine + deoxyribose-1-phosphate  (cytosol)
   Genes: CCX75630.1

8. AMP:diphosphate phospho-D-ribosyltransferase, EC 2.4.2.7, 2.4.2.8
   PRPP + Adenine => PPi + AMP + H+  (cytosol)
   Genes: CCX74653.1

9. Adenosine:phosphate alpha-D-ribosyltransferase, EC 2.4.2.1
   Adenosine + Phosphate <=> Adenine + Ribose 1-phosphate  (cytosol)
   Genes: CCX75630.1

10. Xanthosine:orthophosphate ribosyltransferase, EC 2.4.2.-, 2.4.2.1
   Phosphate + Xanthosine <=> XAN + Ribose 1-phosphate  (cytosol)
   Genes: CCX75630.1

11. XMP:pyrophosphate phosphoribosyltransferase, EC 2.4.2.22, 2.4.2.8
   PRPP + XAN => PPi + H+ + XMP  (cytosol)
   Genes: CCX73091.1

12. Xanthosine-5'-phosphate:L-glutamine amido-ligase (AMP-forming), EC 6.3.5.2
   L-Glutamine + H2O + ATP + XMP => GMP + PPi + AMP + L-Glutamate + 3 H+  (cytosol)
   Genes: CCX75044.1 or CCX75044.1

13. ATP:GMP phosphotransferase, EC 2.7.4.8
   ATP + H+ + GMP <=> ADP + GDP  (cytosol)
   Genes: CCX75980.1 or CCX72963.1

14. IMP:NAD+ oxidoreductase, EC 1.1.1.205
   H2O + NAD + IMP <=> NADH + H+ + XMP  (cytosol)
   Genes: CCX74744.1

15. Deoxyinosine:orthophosphate ribosyltransferase, EC 2.4.2.1, 2.4.2.4
   Deoxyinosine + Phosphate <=> HYXN + deoxyribose-1-phosphate  (cytosol)
   Genes: CCX75630.1

16. XTP pyrophosphohydrolase, EC 3.6.1.-, 3.6.1.19, 3.6.1.66
   XTP + H2O => XMP + PPi + 2 H+  (cytosol)
   Genes: CCX75725.1

17. guanosine-3',5'-bis(diphosphate) 3'-diphosphohydrolase, EC 3.1.7.2
   Guanosine 3',5'-bis(diphosphate) + H2O => GDP + PPi  (cytosol)
   Genes: CCX74652.1

18. Inosine 5'-triphosphate pyrophosphohydrolase, EC 3.6.1.-, 3.6.1.19, 3.6.1.8
   ITP + H2O => IMP + PPi + 2 H+  (cytosol)
   Genes: CCX75725.1

19. IMP:L-aspartate ligase (GDP-forming), EC 6.3.4.4
   GTP + L-Aspartate + IMP => Phosphate + GDP + 2 H+ + Adenylosuccinate  (cytosol)
   Genes: CCX73623.1

20. N6-(1,2-dicarboxyethyl)AMP AMP-lyase (fumarate-forming), EC 4.3.2.2
   Adenylosuccinate <=> AMP + Fumarate  (cytosol)
   Genes: CCX73050.1 or CCX73050.1

21. 1-(5'-Phosphoribosyl)-5-amino-4-(N-succinocarboxamide)-imidazole AMP-lyase, EC 4.3.2.2
   SAICAR <=> H+ + Fumarate + AICAR  (cytosol)
   Genes: CCX73050.1

22. 1-(5'-Phosphoribosyl)-5-amino-4-imidazolecarboxamide:pyrophosphate phosphoribosyltransferase, EC 2.4.2.7
   AICAR + PPi + H+ <=> PRPP + 5-Amino-4-imidazolecarboxyamide  (cytosol)
   Genes: CCX74653.1

23. 5-phosphoribosylamine:diphosphate phospho-alpha-D-ribosyltransferase (glutamate-amidating), EC 2.4.2.14
   H2O + L-Glutamine + PRPP => 5-Phosphoribosylamine + PPi + L-Glutamate + H+  (cytosol)
   Genes: CCX73318.1 or CCX73051.1

24. 5-Phospho-D-ribosylamine:glycine ligase (ADP-forming), EC 6.3.4.13
   ATP + Glycine + 5-Phosphoribosylamine => ADP + Phosphate + H+ + GAR  (cytosol)
   Genes: CCX74245.1

25. 10-Formyltetrahydrofolate:5'-phosphoribosylglycinamide formyltransferase, EC 2.1.2.2
   10-Formyltetrahydrofolate + GAR <=> H+ + Tetrahydrofolate + N-Formyl-GAR  (cytosol)
   Genes: CCX74244.1

26. 10-Formyltetrahydrofolate:5'-phosphoribosyl-5-amino-4-imidazolecarboxamide formyltransferase, EC 2.1.2.3
   10-Formyltetrahydrofolate + AICAR <=> Tetrahydrofolate + FAICAR  (cytosol)
   Genes: CCX74136.1

27. IMP 1,2-hydrolase (decyclizing), EC 2.1.2.3, 3.5.4.10
   H2O + IMP <=> FAICAR  (cytosol)
   Genes: CCX74135.1

28. 5'-Phosphoribosylformylglycinamide:L-glutamine amido-ligase (ADP-forming), EC 6.3.5.3
   H2O + ATP + L-Glutamine + N-Formyl-GAR => ADP + Phosphate + L-Glutamate + H+ + 5'-Phosphoribosylformylglycinamidine  (cytosol)
   Genes: CCX74276.1 and CCX74276.1

29. 2-(Formamido)-N1-(5-phosphoribosyl)acetamidine cyclo-ligase (ADP-forming), EC 6.3.3.1
   5'-Phosphoribosylformylglycinamidine + ATP => AIR + ADP + Phosphate + H+  (cytosol)
   Genes: CCX74242.1

30. ATP:AMP phosphotransferase, EC 2.7.4.3
   ATP + AMP + H+ <=> 2 ADP  (cytosol)
   Genes: CCX75344.1

31. 2'-Deoxyguanosine 5'-triphosphate:oxydized-thioredoxin 2'-oxidoreductase, EC 1.17.4.2
   GTP + trdrd => H2O + dGTP + trdox  (cytosol)
   Genes: CCX75626.1

32. dGTP:pyruvate 2-O-phosphotransferase, EC 2.7.1.40
   dGTP + Pyruvate <=> dGDP + Phosphoenolpyruvate + H+  (cytosol)
   Genes: CCX76054.1

33. dATP:pyruvate 2-O-phosphotransferase, EC 2.7.1.40
   Pyruvate + dATP <=> Phosphoenolpyruvate + H+ + dADP  (cytosol)
   Genes: CCX76054.1

34. ATP:dAMP phosphotransferase, EC 2.7.4.11, 2.7.4.3
   dAMP + ATP + H+ <=> ADP + dADP  (cytosol)
   Genes: CCX75344.1

35. ATP:(d)GMP phosphotransferase, EC 2.7.4.12, 2.7.4.8
   dGMP + ATP + H+ <=> ADP + dGDP  (cytosol)
   Genes: CCX72963.1

36. dGTP triphosphohydrolase, EC 3.1.5.1
   H2O + dGTP <=> Deoxyguanosine + Triphosphate  (cytosol)
   Genes: CCX75793.1

37. 5-carboxyamino-1-(5-phospho-D-ribosyl)imidazole carboxymutase, EC 5.4.99.18
   5-phosphoribosyl-5-carboxyaminoimidazole <=> 5'-Phosphoribosyl-4-carboxy-5-aminoimidazole  (cytosol)
   Genes: CCX74240.1

38. 1-(5-Phosphoribosyl)-5-amino-4-carboxyimidazole:L-aspartate ligase (ADP-forming), EC 6.3.2.6
   5'-Phosphoribosyl-4-carboxy-5-aminoimidazole + ATP + L-Aspartate => SAICAR + ADP + Phosphate + H+  (cytosol)
   Genes: CCX74338.1

39. ADPribose ribophosphohydrolase, EC 3.6.1.-, 3.6.1.13, 3.6.1.21
   ADPribose + H2O => AMP + 2 H+ + ribose-5-phosphate  (cytosol)
   Genes: CCX76071.1

40. GTP:pyruvate 2-O-phosphotransferase, EC 2.7.1.40
   Pyruvate + GTP => GDP + Phosphoenolpyruvate + H+  (cytosol)
   Genes: CCX76054.1

41. ATP:GTP 3'-diphosphotransferase, EC 2.7.6.5
   ATP + GTP => Guanosine 5'-triphosphate,3'-diphosphate + AMP + 2 H+  (cytosol)
   Genes: CCX74652.1 or CCX73145.1 or CCX73958.1

42. GTP phosphohydrolase (vesicle-releasing), EC 3.6.1.15, 3.6.1.5, 3.6.5.1
   H2O + GTP => Phosphate + GDP + H+  (cytosol)
   Genes: CCX74906.1

43. 2'-Deoxyguanosine 5'-diphosphate:oxidized-thioredoxin 2'-oxidoreductase, EC 1.17.4.1
   GDP + trdrd => H2O + dGDP + trdox  (cytosol)
   Genes: CCX73043.1 or CCX75966.1 or CCX73374.1

44. ATP:carbamate phosphotransferase, EC 2.7.2.2
   ATP + CO2 + NH3 <=> ADP + 2 H+ + Carbamoylphosphate  (cytosol)
   Genes: CCX73365.1

45. 2'-Deoxyinosine-5'-triphosphate pyrophosphohydrolase, EC 3.6.1.-, 3.6.1.19
   dITP + H2O => dIMP + PPi + 2 H+  (cytosol)
   Genes: CCX75725.1

46. 2'-Deoxyadenosine 5'-triphosphate:oxydized-thioredoxin 2'-oxidoreductase, EC 1.17.4.2
   ATP + trdrd => H2O + dATP + trdox  (cytosol)
   Genes: CCX75626.1

47. rxn04457
   5-Hydroxy-2-oxo-4-ureido-2,5-dihydro-1H-imidazole-5-carboxylate => (R)-Allantoin + CO2  (cytosol)

48. ATP:GDP phosphotransferase, EC 2.7.4.6
   ATP + GDP => ADP + GTP  (cytosol)

Genes: CCX75630.1, CCX73050.1, CCX74653.1, CCX75725.1, CCX74652.1, CCX75344.1, CCX76054.1, CCX75044.1, CCX75626.1, CCX73396.1, CCX73318.1, CCX73051.1, CCX73623.1, CCX75793.1, CCX72963.1, CCX74338.1, CCX73091.1, CCX74135.1, CCX74240.1, CCX76071.1, CCX74245.1, CCX73145.1, CCX73958.1, CCX74242.1, CCX74136.1, CCX74744.1, CCX74906.1, CCX74276.1, CCX73043.1, CCX75966.1, CCX73374.1, CCX73365.1, CCX74244.1, CCX75980.1

Subsystem: Purine metabolism